Actinoplanes_sp_OR16_lcp (mifne/co-cultivation-metabolic-atlas): Glycine and Serine Metabolism
Organism: Actinoplanes sp. OR16
14 reactions and 30 genes.
The model file names no subsystems; reactions are grouped by the subsystem or pathway that their identifiers have in BiGG, VMH, KEGG or MetaCyc, so a group may be only a fragment of its pathway.

1. 4-hydroxy-L-threonine aldolase (4HTHRA)
   4-Hydroxy-L-threonine <-> Glycolaldehyde + Glycine  (cytosol)

2. Alanine glyoxylate aminotransferase  irreversible (AGTi), EC 2.6.1.44
   L-Alanine + Glyoxylate <-> Glycine + Pyruvate  (cytosol)
   Genes: ACTI_45430
   Rhea 24248, 24249; KEGG R00369; MetaNetX MNXR95618

3. Glycine hydroxymethyltransferase, reversible (GHMT2r), EC 2.1.2.1
   L-Serine + 5,6,7,8-Tetrahydrofolate <-> Glycine + H2O + 5,10-Methylenetetrahydrofolate  (cytosol)
   Genes: ACTI_12160 or ACTI_25420
   Rhea 15481, 15482; KEGG R00945; MetaNetX MNXR100142

4. D-serine dehydrogenase (DSERDHr)
   NADP+ + D-Serine <-> 2-Aminomalonate semialdehyde + H+ + NADPH  (cytosol)
   Genes: ACTI_16180
   Rhea 30107, 30108; MetaNetX MNXR97797

5. L-serine dehydrogenase (LSERDHr), EC 1.1.1.276
   NADP+ + L-Serine <-> 2-Aminomalonate semialdehyde + H+ + NADPH  (cytosol)
   Genes: ACTI_16180 or ACTI_57300 or ACTI_74660
   Rhea 21596, 21597; KEGG R06126; MetaNetX MNXR101242

6. Glycerate kinase (GLYCK2), EC 2.7.1.165, 2.7.1.31
   ATP + (R)-Glycerate -> D-Glycerate 2-phosphate + ADP + H+  (cytosol)
   Genes: ACTI_35110
   Rhea 27377, 27378; KEGG R08572; MetaNetX MNXR100329

7. Phosphoglycerate dehydrogenase (PGCD), EC 1.1.1.95
   3-Phospho-D-glycerate + NAD+ -> 3-Phosphohydroxypyruvate + H+ + NADH  (cytosol)
   Genes: ACTI_11340 or ACTI_31340 or ACTI_50660 or ACTI_80920
   Rhea 12641, 12642; KEGG R01513; MetaNetX MNXR102527

8. Phosphoserine transaminase (PSERT), EC 2.6.1.52
   3-Phosphohydroxypyruvate + L-Glutamate -> 2-Oxoglutarate + O-Phospho-L-serine  (cytosol)
   Genes: ACTI_24640
   Rhea 14329, 14330; KEGG R04173; MetaNetX MNXR103225

9. Phosphoserine phosphatase (L-serine) (PSP_L), EC 3.1.3.3
   H2O + O-Phospho-L-serine -> Phosphate + L-Serine  (cytosol)
   Genes: ACTI_17750 or ACTI_83760 or (ACTI_21770 and ACTI_23930)
   Rhea 21208, 21209; KEGG R00582; MetaNetX MNXR103260

10. L-serine deaminase (SERD_L), EC 4.3.1.15, 4.3.1.17, 4.3.1.19
   L-Serine -> Ammonium + Pyruvate  (cytosol)
   Genes: ACTI_09320 or ACTI_28800 or ACTI_67270 or ACTI_69780 or ACTI_70530
   Rhea 19169, 19170; KEGG R00220, R00223; MetaNetX MNXR104339

11. Sarcosine oxidase (SARCOX), EC 1.5.3.1
   H2O + O2 + Sarcosine -> Formaldehyde + Glycine + Hydrogen peroxide  (cytosol)
   Genes: ACTI_05240 or (ACTI_54850 and ACTI_54860 and ACTI_54870 and ACTI_54880)
   Rhea 13313, 13314; KEGG R00610; MetaNetX MNXR104272

12. D-serine deaminase (SERD_D), EC 4.3.1.18
   D-Serine -> Ammonium + Pyruvate  (cytosol)
   Genes: ACTI_67270
   Rhea 13977, 13978; KEGG R00221; MetaNetX MNXR104338

13. S-2-hydroxyglutarate oxidase (SHGO)
   (S)-2-Hydroxyglutarate + O2 -> 2-Oxoglutarate + Hydrogen peroxide  (cytosol)
   Genes: ACTI_77900

14. L-threonine dehydrogenase (THRD), EC 1.1.1.103
   NAD+ + L-Threonine -> L-2-Amino-3-oxobutanoate + H+ + NADH  (cytosol)
   Genes: ACTI_01180 or ACTI_50070 or ACTI_70620
   Rhea 13161, 13162; KEGG R01465; MetaNetX MNXR103402

Genes: ACTI_45430, ACTI_16180, ACTI_12160, ACTI_25420, ACTI_35110, ACTI_57300, ACTI_74660, ACTI_11340, ACTI_31340, ACTI_50660, ACTI_80920, ACTI_24640, ACTI_17750, ACTI_83760, ACTI_21770, ACTI_23930, ACTI_05240, ACTI_54850, ACTI_54860, ACTI_54870, ACTI_54880, ACTI_67270, ACTI_09320, ACTI_28800, ACTI_69780, ACTI_70530, ACTI_77900, ACTI_01180, ACTI_50070, ACTI_70620